Reactions with no subsystem in Streptococcus pneumoniae R6
Subsystem of No description (dengxiao01/model_contorl), a genome-scale metabolic model of Streptococcus pneumoniae R6. It holds 93 reactions and 95 genes.

1. mnxr113436, EC 1.1.1.85
   NADH + CO2 + 4-methyl-2-oxopentanoate <=> (2R,3S)-3-isopropylmalate + NAD(+)  (generic compartment 1)
   Genes: leuB;spr1135

2. mnxr165835, EC 2.1.1.74
   5-methyluridine(54) in tRNA + (6S)-5,6,7,8-tetrahydrofolate + NAD(+) <=> uridine(54) in tRNA + NADH + (6R)-5,10-methylene-5,6,7,8-tetrahydrofolate  (generic compartment 1)
   Genes: trmFO;gid;spr0844

3. mnxr171807, EC 2.1.1.74
   5-methyluridine(54) in tRNA + (6S)-5,6,7,8-tetrahydrofolate + NADP(+) <=> uridine(54) in tRNA + (6R)-5,10-methylene-5,6,7,8-tetrahydrofolate + NADPH  (generic compartment 1)
   Genes: trmFO;gid;spr0844

4. mnxr114178, EC 2.4.1.-
   UDP + a 1,2-diacyl-3-O-[alpha-D-galactopyranosyl-(1->2)-alpha-D-glucopyranosyl]-sn-glycerol <=> UDP-alpha-D-galactose + a 1,2-diacyl-3-O-(alpha-D-glucopyranosyl)-sn-glycerol  (generic compartment 1)
   Genes: cpoA;spr0981

5. mnxr169066, EC 2.4.1.337
   UDP + a 1,2-diacyl-3-O-(alpha-D-glucopyranosyl)-sn-glycerol <=> UDP-alpha-D-glucose + a 1,2-diacyl-sn-glycerol  (generic compartment 1)
   Genes: spr0982

6. mnxr165396, EC 6.1.1.1
   tRNA(Tyr) + ATP + L-tyrosine <=> diphosphate + AMP + L-Tyrosyl-tRNA(Tyr)  (generic compartment 1)
   Genes: tyrS;spr1910

7. mnxr165425, EC 6.1.1.9
   tRNA(Val) + L-valine + ATP <=> diphosphate + AMP + L-Valyl-tRNA(Val)  (generic compartment 1)
   Genes: valS;spr0492

8. mnxr165442, EC 6.1.1.5
   tRNA(Ile) + ATP + L-isoleucine <=> diphosphate + AMP + L-Isoleucyl-tRNA(Ile)  (generic compartment 1)
   Genes: ileS;spr1502

9. mnxr165450, EC 6.1.1.22
   tRNA(Asn) + L-asparagine + ATP <=> diphosphate + AMP + L-Asparaginyl-tRNA(Asn)  (generic compartment 1)
   Genes: asnS;spr1397

10. mnxr165672, EC 6.3.5.6
   L-aspartyl-tRNA(Asn) + L-glutamine + ATP + H2O <=> ADP + L-glutamate + L-Asparaginyl-tRNA(Asn) + phosphate  (generic compartment 1)
   Genes: gatB;spr0393 or gatC;spr0395

11. mnxr165884, EC 6.3.5.7
   L-glutamyl-tRNA(Gln) + L-glutamine + ATP + H2O <=> ADP + L-glutamate + L-Glutaminyl-tRNA(Gln) + phosphate  (generic compartment 1)
   Genes: gatA;spr0394 or gatB;spr0393 or gatC;spr0395

12. mnxr166281, EC 6.1.1.17
   tRNA(Glu) + ATP + L-glutamate <=> diphosphate + AMP + L-Glutamyl-tRNA(Glu)  (generic compartment 1)
   Genes: gltX;spr1881

13. mnxr165482, EC 6.1.1.4
   tRNA(Leu) + L-leucine + ATP <=> diphosphate + AMP + L-Leucyl-tRNA(Leu)  (generic compartment 1)
   Genes: leuS;spr0235

14. mnxr165490, EC 5.3.1.9
   aldehydo-D-glucose 6-phosphate <=> keto-D-fructose 6-phosphate  (generic compartment 1)
   Genes: pgi;gpi;spr1882

15. mnxr165509, EC 2.3.1.180
   3-oxobutanoyl-[ACP] + CO2 + CoA <=> acetyl-CoA + carboxyacetyl-[acyl-carrier protein]  (generic compartment 1)
   Genes: fabH;spr0377

16. mnxr170349, EC 2.1.3.15
   N(6)-biotinyl-L-lysyl-[protein] + malonyl-CoA <=> N(6)-carboxybiotinyl-L-lysyl-[protein] + acetyl-CoA  (generic compartment 1)
   Genes: accA;spr0387 or accD;spr0386

17. mnxr165522, EC 6.1.1.11
   tRNA(Ser) + ATP + L-serine <=> L-seryl-tRNA(Ser) + diphosphate + AMP  (generic compartment 1)
   Genes: serS;spr0372

18. mnxr165577, EC 5.3.1.26
   keto-D-tagatose 6-phosphate <=> aldehydo-D-galactose 6-phosphate  (generic compartment 1)
   Genes: lacA;spr1076 or lacB;spr1075

19. mnxr165582, EC 4.2.1.59
   a (2E)-enoyl-[ACP] + H2O <=> a (3R)-hydroxyacyl-[ACP]  (generic compartment 1)
   Genes: fabZ;spr0384

20. mnxr165638, EC 3.1.1.96
   tRNA + a D-alpha-amino acid <=> a D-aminoacyl-tRNA + H2O  (generic compartment 1)
   Genes: dtd;spr1486

21. mnxr165651, EC 1.8.4.11
   [thioredoxin]-dithiol + L-methionyl-(S)-S-oxide-[protein] <=> [thioredoxin]-disulfide + L-methionyl-[protein] + H2O  (generic compartment 1)
   Genes: msrAB1;exp3;msrA;spr1217 or msrAB2;msrA;spr0577

22. mnxr166062, EC 1.8.4.11, 1.8.4.13
   [thioredoxin]-dithiol + L-methionine (S)-S-oxide <=> [thioredoxin]-disulfide + L-methionine + H2O  (generic compartment 1)
   Genes: msrAB1;exp3;msrA;spr1217 or msrAB2;msrA;spr0577

23. mnxr166328, EC 1.8.4.12
   [thioredoxin]-dithiol + L-methionyl-(R)-S-oxide-[protein] <=> [thioredoxin]-disulfide + L-methionyl-[protein] + H2O  (generic compartment 1)
   Genes: msrAB1;exp3;msrA;spr1217 or msrAB2;msrA;spr0577

24. mnxr171840, EC 1.11.1.24
   [thioredoxin]-dithiol + a hydroperoxide <=> [thioredoxin]-disulfide + a ribonucleoside + H2O  (generic compartment 1)
   Genes: tpx;psaD;spr1495

25. mnxr166361, EC 3.2.1.85
   alpha-D-galactose 6-phosphate + a ribonucleoside <=> a 6-phospho-beta-D-galactoside + H2O  (generic compartment 1)
   Genes: lacG1;spr0424 or lacG2;spr1069

26. mnxr165600, EC 6.1.1.10
   tRNA(Met) + ATP + L-methionine <=> diphosphate + AMP + L-Methionyl-tRNA (Met)  (generic compartment 1)
   Genes: metG;metS;spr0696

27. mnxr166753, EC 2.4.99.17
   7-aminomethyl-7-carbaguanosine(34) in tRNA + (S)-S-adenosyl-L-methionine <=> epoxyqueuosine(34) in tRNA + adenine + L-methionine  (generic compartment 1)
   Genes: queA;spr1273

28. mnxr168241, EC 2.1.1.192
   2 oxidized [2Fe-2S]-[ferredoxin] + 2-methyladenosine(2503) in 23S rRNA + S-adenosyl-L-homocysteine + 5'-deoxyadenosine + L-methionine <=> 2 reduced [2Fe-2S]-[ferredoxin] + adenosine(2503) in 23S rRNA + 2 (S)-S-adenosyl-L-methionine  (generic compartment 1)
   Genes: rlmN;spr0676

29. mnxr166072, EC 1.18.1.2, 1.18.1.7
   2 oxidized [2Fe-2S]-[ferredoxin] + NADPH <=> 2 reduced [2Fe-2S]-[ferredoxin] + NADP(+)  (generic compartment 1)
   Genes: spr1421

30. mnxr166331, EC 2.8.1.4
   2 oxidized [2Fe-2S]-[ferredoxin] + [ThiI sulfur-carrier protein]-L-cysteine + a 4-thiouridine in tRNA + diphosphate + AMP <=> 2 reduced [2Fe-2S]-[ferredoxin] + [ThiI sulfur-carrier protein]-S-sulfanyl-L-cysteine + a uridine in tRNA + ATP  (generic compartment 1)
   Genes: thiI;spr0784

31. mnxr168323, EC 2.1.1.192
   2 oxidized [2Fe-2S]-[ferredoxin] + 2-methyladenosine(37) in tRNA + S-adenosyl-L-homocysteine + 5'-deoxyadenosine + L-methionine <=> 2 reduced [2Fe-2S]-[ferredoxin] + adenosine(37) in tRNA + 2 (S)-S-adenosyl-L-methionine  (generic compartment 1)
   Genes: rlmN;spr0676

32. mnxr166489, EC 2.5.1.75
   adenosine(37) in tRNA + dimethylallyl diphosphate <=> N(6)-dimethylallyladenosine(37) in tRNA + diphosphate  (generic compartment 1)
   Genes: miaA;spr0588

33. mnxr167256, EC 2.3.1.234
   adenosine(37) in tRNA + L-threonylcarbamoyladenylate <=> N(6)-L-threonylcarbamoyladenosine(37) in tRNA + AMP  (generic compartment 1)
   Genes: tsaD;gcp;spr0131

34. mnxr166032, EC 2.1.1.182
   adenosine(1518)/adenosine(1519) in 16S rRNA + 4 (S)-S-adenosyl-L-methionine <=> N(6)-dimethyladenosine(1518)/N(6)-dimethyladenosine(1519) in 16S rRNA + 4 S-adenosyl-L-homocysteine  (generic compartment 1)
   Genes: rsmA;ksgA;spr1799

35. mnxr167225, EC 2.1.1.228
   guanosine(37) in tRNA + (S)-S-adenosyl-L-methionine <=> N(1)-methylguanosine(37) in tRNA + S-adenosyl-L-homocysteine  (generic compartment 1)
   Genes: trmD;spr0687

36. mnxr168206, EC 2.1.1.33
   N(7)-methylguanosine(46) in tRNA + S-adenosyl-L-homocysteine <=> guanosine(46) in tRNA + (S)-S-adenosyl-L-methionine  (generic compartment 1)
   Genes: trmB;spr0476

37. mnxr168217, EC 2.1.1.177
   pseudouridine(1915) in 23S rRNA + (S)-S-adenosyl-L-methionine <=> N(3)-methylpseudouridine(1915) in 23S rRNA + S-adenosyl-L-homocysteine  (generic compartment 1)
   Genes: rlmH;spr2044

38. mnxr168236, EC 2.1.1.297
   L-glutaminyl-[peptide chain release factor] + (S)-S-adenosyl-L-methionine <=> N(5)-methyl-L-glutaminyl-[peptide chain release factor] + S-adenosyl-L-homocysteine  (generic compartment 1)
   Genes: prmC;hemK;spr0925

39. mnxr168244, EC 2.1.1.199
   cytidine(1402) in 16S rRNA + (S)-S-adenosyl-L-methionine <=> N(4)-methylcytidine(1402) in 16S rRNA + S-adenosyl-L-homocysteine  (generic compartment 1)
   Genes: rsmH;mraW;spr0302

40. mnxr170231
   N(6),N(6),N(6)-trimethyl-L-lysyl-[protein] + 3 S-adenosyl-L-homocysteine <=> L-lysyl-[protein] + 3 (S)-S-adenosyl-L-methionine  (generic compartment 1)
   Genes: prmA;spr1608

41. mnxr165659, EC 6.1.1.15
   tRNA(Pro) + L-proline + ATP <=> diphosphate + AMP + L-Prolyl-tRNA(Pro)  (generic compartment 1)
   Genes: proS;spr0243

42. mnxr165664, EC 2.7.7.72
   a tRNA precursor + 2 CTP + ATP <=> a tRNA with a 3' CCA end + 3 diphosphate  (generic compartment 1)
   Genes: cca;spr1413

43. mnxr165870, EC 6.1.1.21
   tRNA(His) + L-histidine + ATP <=> diphosphate + AMP + L-Histidyl-tRNA(His)  (generic compartment 1)
   Genes: hisS;spr1931

44. mnxr165903, EC 6.1.1.16
   tRNA(Cys) + ATP + L-cysteine <=> diphosphate + AMP + L-Cysteinyl-tRNA(Cys)  (generic compartment 1)
   Genes: cysS;spr0519

45. mnxr165918, EC 2.7.11.1, 2.7.11.11, 2.7.11.12, 2.7.11.13, 2.7.11.17, 2.7.11.21, 2.7.11.22, 2.7.11.24, 2.7.11.25, 2.7.12.1, 2.7.12.2
   O-phospho-L-seryl-[protein] + ADP <=> L-seryl-[protein] + ATP  (generic compartment 1)
   Genes: stkP;pkn2;spr1577

46. mnxr166103, EC 3.1.3.16
   O-phospho-L-seryl-[protein] + H2O <=> L-seryl-[protein] + phosphate  (generic compartment 1)
   Genes: phpP;pppL;spr1578

47. mnxr166689, EC 3.2.1.97
   O(3)-[beta-D-galactosyl-(1->3)-N-acetyl-alpha-D-galactosaminyl]-L-seryl-[protein] + H2O <=> L-seryl-[protein] + beta-D-galactosyl-(1->3)-N-acetyl-D-galactosamine  (generic compartment 1)
   Genes: spr0328

48. mnxr170306, EC 3.2.1.97
   L-threonyl-[protein] + beta-D-galactosyl-(1->3)-N-acetyl-D-galactosamine <=> O(3)-[beta-D-galactosyl-(1->3)-N-acetyl-alpha-D-galactosaminyl]-L-threonyl-[protein] + H2O  (generic compartment 1)
   Genes: spr0328

49. mnxr165929, EC 2.7.4.6
   ATP + a ribonucleoside 5'-diphosphate <=> ADP + a ribonucleoside 5'-triphosphate  (generic compartment 1)
   Genes: ndk;spr1775

50. mnxr166137, EC 2.7.7.48, 2.7.7.6
   RNA(n) + a ribonucleoside 5'-triphosphate <=> RNA(n+1) + diphosphate  (generic compartment 1)
   Genes: rpoA;spr0215 or rpoB;spr1777 or rpoC;spr1776 or rpoY;spr0126 or rpoZ;spr1582

51. mnxr166188, EC 2.7.7.8
   RNA(n) + a ribonucleoside 5'-diphosphate <=> RNA(n+1) + phosphate  (generic compartment 1)
   Genes: pnp;spr0516

52. mnxr165934, EC 2.4.1.21
   [(1->4)-alpha-D-glucosyl](n) + ADP-alpha-D-glucose <=> [(1->4)-alpha-D-glucosyl](n+1) + ADP  (generic compartment 1)
   Genes: glgA;spr1032

53. mnxr166021, EC 6.1.1.20
   tRNA(Phe) + ATP + L-phenylalanine <=> diphosphate + AMP + L-Phenylalanyl-tRNA(Phe)  (generic compartment 1)
   Genes: pheS;spr0507 or pheT;spr0509

54. mnxr166034, EC 6.1.1.12
   tRNA(Asp) + L-aspartate + ATP <=> diphosphate + AMP + L-Aspartyl-tRNA(Asp)  (generic compartment 1)
   Genes: aspS;spr1924

55. mnxr166084, EC 6.1.1.19
   tRNA(Arg) + ATP + L-arginine <=> diphosphate + AMP + L-Arginyl-tRNA(Arg)  (generic compartment 1)
   Genes: argS;spr1890

56. mnxr166108, EC 6.1.1.6
   L-lysyl-tRNA(Lys) + diphosphate + AMP <=> tRNA(Lys) + L-lysine + ATP  (generic compartment 1)
   Genes: lysS;spr0626

57. mnxr168393, EC 6.3.4.19
   cytidine(34) in tRNA(Ile2) + L-lysine + ATP <=> lysidine(34) in tRNA(Ile2) + diphosphate + AMP  (generic compartment 1)
   Genes: tilS;spr0010

58. mnxr166205, EC 5.4.99.12
   uridine(38/39/40) in tRNA <=> pseudouridine(38/39/40) in tRNA  (generic compartment 1)
   Genes: truA;spr1451

59. mnxr166284, EC 5.3.3.14
   (2E)-decenoyl-[ACP] <=> (3Z)-decenoyl-[ACP]  (generic compartment 1)
   Genes: fabM;phaB;spr0375

60. mnxr166295, EC 2.4.1.129
   [GlcNAc-(1->4)-Mur2Ac(oyl-L-Ala-gamma-D-Glu-L-Lys-D-Ala-D-Ala)](n)-di-trans,octa-cis-undecaprenyl diphosphate + beta-D-GlcNAc-(1->4)-Mur2Ac(oyl-L-Ala-gamma-D-Glu-L-Lys-D-Ala-D-Ala)-di-trans,octa-cis-undecaprenyl diphosphate <=> [GlcNAc-(1->4)-Mur2Ac(oyl-L-Ala-gamma-D-Glu-L-Lys-D-Ala-D-Ala)](n+1)-di-trans-octa-cis-undecaprenyl diphosphate + di-trans,octa-cis-undecaprenyl diphosphate  (generic compartment 1)
   Genes: pbp2a;spr1823 or pbpA;exp2;spr0329

61. mnxr166309, EC 5.1.3.9
   an N-acyl-D-mannosamine 6-phosphate <=> an N-acyl-D-glucosamine 6-phosphate  (generic compartment 1)
   Genes: nanE1;spr1196 or nanE2;spr1529

62. mnxr166322, EC 6.1.1.2
   tRNA(Trp) + ATP + L-tryptophan <=> diphosphate + AMP + L-Tryptophanyl-tRNA(Trp)  (generic compartment 1)
   Genes: trpS;spr2034

63. mnxr166324, EC 2.4.2.29
   guanosine(34) in tRNA + 7-aminomethyl-7-carbaguanine <=> 7-aminomethyl-7-carbaguanosine(34) in tRNA + guanine  (generic compartment 1)
   Genes: tgt;spr1869

64. mnxr166347, EC 2.1.2.9
   N-formyl-L-methionyl-tRNA(fMet) + (6S)-5,6,7,8-tetrahydrofolate <=> L-methionyl-tRNA(fMet) + (6S)-10-formyltetrahydrofolate  (generic compartment 1)
   Genes: fmt;spr1580

65. mnxr166349, EC 3.5.1.88
   N-terminal N-formyl-L-methionyl-[peptide] + H2O <=> N-terminal L-methionyl-[peptide] + formate  (generic compartment 1)
   Genes: def;spr1310

66. mnxr166363, EC 6.1.1.3
   tRNA(Thr) + L-threonine + ATP <=> diphosphate + AMP + L-Threonyl-tRNA(Thr)  (generic compartment 1)
   Genes: thrS;spr1472

67. mnxr166461, EC 2.5.1.78
   6,7-dimethyl-8-(1-D-ribityl)lumazine + H(+) + phosphate + 2 H2O <=> (2S)-2-hydroxy-3-oxobutyl phosphate + 5-amino-6-(D-ribitylamino)uracil  (generic compartment 1)
   Genes: ribH;ribE;spr0161

68. mnxr168153, EC 2.3.1.274
   a fatty acyl-[ACP] + phosphate <=> holo-[ACP] + an acyl phosphate  (generic compartment 1)
   Genes: plsX;spr0037

69. mnxr165507, EC 2.7.8.7
   holo-[ACP] + adenosine 3',5'-bisphosphate <=> apo-[ACP] + CoA  (generic compartment 1)
   Genes: acpS;spr1541

70. mnxr168154, EC 2.3.1.n4
   a fatty acyl-[ACP] + a 1-acyl-sn-glycero-3-phosphate <=> holo-[ACP] + a 1,2-diacyl-sn-glycero-3-phosphate  (generic compartment 1)
   Genes: plsC;spr1465

71. mnxr170399
   hexadecanoyl-[ACP] + phosphate <=> holo-[ACP] + hexadecanoyl phosphate  (generic compartment 1)
   Genes: plsX;spr0037

72. mnxr170401
   hexadecanoyl-[ACP] + 1-hexadecanoyl-sn-glycero-3-phosphate <=> holo-[ACP] + 1,2-dihexadecanoyl-sn-glycero-3-phosphate  (generic compartment 1)
   Genes: plsC;spr1465

73. mnxr170400
   hexadecanoyl phosphate + sn-glycerol 3-phosphate <=> 1-hexadecanoyl-sn-glycero-3-phosphate + phosphate  (generic compartment 1)
   Genes: plsY;spr0755

74. mnxr168179, EC 5.4.99.25
   uridine(55) in tRNA <=> pseudouridine(55) in tRNA  (generic compartment 1)
   Genes: truB;spr1092

75. mnxr168189, EC 6.1.1.11
   tRNA(Sec) + ATP + L-serine <=> L-seryl-tRNA(Sec) + diphosphate + AMP  (generic compartment 1)
   Genes: serS;spr0372

76. mnxr168549, EC 2.7.4.6
   ATP + a 2'-deoxyribonucleoside 5'-diphosphate <=> ADP + a 2'-deoxyribonucleoside 5'-triphosphate  (generic compartment 1)
   Genes: ndk;spr1775

77. mnxr166212, EC 2.7.7.31, 2.7.7.49, 2.7.7.7
   DNA(n) + a 2'-deoxyribonucleoside 5'-triphosphate <=> DNA(n+1) + diphosphate  (generic compartment 1)
   Genes: polA;spr0032 or polC;spr0251 or dinB;spr0414

78. mnxr168911
   [HPr protein]-L-serine + ATP <=> [HPr protein]-O-phospho-L-serine + ADP  (generic compartment 1)
   Genes: hprK;spr1270

79. mnxr168912
   [HPr protein]-L-serine + diphosphate <=> [HPr protein]-O-phospho-L-serine + phosphate  (generic compartment 1)
   Genes: hprK;spr1270

80. mnxr168913, EC 2.7.11.1, 2.7.11.11, 2.7.11.12, 2.7.11.13, 2.7.11.17, 2.7.11.21, 2.7.11.22, 2.7.11.24, 2.7.11.25, 2.7.12.1, 2.7.12.2
   L-threonyl-[protein] + ATP <=> O-phospho-L-threonyl-[protein] + ADP  (generic compartment 1)
   Genes: stkP;pkn2;spr1577

81. mnxr168975, EC 3.1.3.16
   L-threonyl-[protein] + phosphate <=> O-phospho-L-threonyl-[protein] + H2O  (generic compartment 1)
   Genes: phpP;pppL;spr1578

82. mnxr170128, EC 3.1.1.96
   glycyl-tRNA(Ala) + H2O <=> tRNA(Ala) + glycine  (generic compartment 1)
   Genes: dtd;spr1486

83. mnxr165537, EC 6.1.1.7
   tRNA(Ala) + L-alanine + ATP <=> diphosphate + AMP + L-Alanyl-tRNA(Ala)  (generic compartment 1)
   Genes: alaS;spr1240

84. mnxr165773, EC 6.1.1.14
   tRNA(Gly) + glycine + ATP <=> diphosphate + AMP + Glycyl-tRNA(Gly)  (generic compartment 1)
   Genes: glyQ;spr1329 or glyS;spr1328

85. mnxr170284, EC 3.1.1.29
   tRNA + an N-acyl-L-amino acid <=> N-acyl-L-alpha-aminoacyl-tRNA + H2O  (generic compartment 1)
   Genes: pth;spr0005

86. mnxr170432, EC 6.2.1.54
   holo-[D-alanyl-carrier protein] + D-alanine + ATP <=> D-alanyl-[D-alanyl-carrier protein] + diphosphate + AMP  (generic compartment 1)
   Genes: dltA;spr1982

87. mnxr170772, EC 2.5.1.145
   L-cysteinyl-[prolipoprotein] + 1,2-diacyl-sn-glycero-3-phospho-(1'-sn-glycerol) <=> S-1,2-diacyl-sn-glyceryl-L-cysteinyl-[prolipoprotein] + sn-glycerol 1-phosphate  (generic compartment 1)
   Genes: lgt;spr1269

88. mnxr171008, EC 6.3.5.13
   H(+) + beta-D-GlcNAc-(1->4)-Mur2Ac(oyl-L-Ala-D-isoglutaminyl-L-Lys-D-Ala-D-Ala)-di-trans,octa-cis-undecaprenyl diphosphate + phosphate <=> NH4(+) + beta-D-GlcNAc-(1->4)-Mur2Ac(oyl-L-Ala-gamma-D-O-P-Glu-L-Lys-D-Ala-D-Ala)-di-trans,octa-cis-undecaprenyl diphosphate  (generic compartment 1)
   Genes: murT;spr1443

89. mnxr171052
   cytidine(34) in elongator tRNA(Met) + acetate + ATP <=> N(4)-acetylcytidine(34) in elongator tRNA(Met) + diphosphate + AMP  (generic compartment 1)
   Genes: tmcAL;spr1587

90. mnxr194631, EC 4.2.99.18
   phospho-5'-(DNA) + (DNA)-3'-(deoxyribonucleoside 5'-phosphate)-(2,3-dehydro-2,3-deoxyribose 5'-phosphate) <=> (DNA)-(deoxyribonucleoside 5'-phosphate)-(deoxyribose 5'-phosphate)-(deoxyribonucleoside 5'-phosphate)  (generic compartment 1)
   Genes: mutM;fpg;spr0872

91. reac80699395
   [protein]-peptidylproline (omega=0) <=> [protein]-peptidylproline (omega=180)  (generic compartment 1)
   Genes: prsA;ppmA;spr0884 or tig;spr0362

92. mnxr168324
   S-sulfanyl-L-cysteinyl-[cysteine desulfurase] + [sulfur-carrier protein ThiS]-C-terminal Gly-Gly-AMP + AH2 <=> L-cysteinyl-[cysteine desulfurase] + [sulfur-carrier protein ThiS]-C-terminal Gly-NH-CH2-C(O)SH + A + AMP  (generic compartment 1)
   Genes: thiI;spr0784

93. mnxr168982, EC 2.8.1.13
   L-cysteinyl-[protein] + 2-thiouridine(34) in tRNA + diphosphate + A + AMP <=> S-sulfanyl-L-cysteinyl-[protein] + uridine(34) in tRNA + AH2 + ATP  (generic compartment 1)
   Genes: mnmA;trmU;spr0122

Genes: leuB;spr1135, cpoA;spr0981, tyrS;spr1910, valS;spr0492, ileS;spr1502, asnS;spr1397, leuS;spr0235, pgi;gpi;spr1882, acpS;spr1541, fabH;spr0377, serS;spr0372, alaS;spr1240, lacA;spr1076, lacB;spr1075, fabZ;spr0384, metG;metS;spr0696, dtd;spr1486, msrAB1;exp3;msrA;spr1217, msrAB2;msrA;spr0577, proS;spr0243, cca;spr1413, gatB;spr0393, gatC;spr0395, glyQ;spr1329, glyS;spr1328, trmFO;gid;spr0844, hisS;spr1931, gatA;spr0394, cysS;spr0519, stkP;pkn2;spr1577, ndk;spr1775, glgA;spr1032, pheS;spr0507, pheT;spr0509, rsmA;ksgA;spr1799, aspS;spr1924, spr1421, argS;spr1890, phpP;pppL;spr1578, lysS;spr0626, rpoA;spr0215, rpoB;spr1777, rpoC;spr1776, rpoY;spr0126, rpoZ;spr1582, pnp;spr0516, truA;spr1451, polA;spr0032, polC;spr0251, dinB;spr0414, gltX;spr1881, fabM;phaB;spr0375, pbp2a;spr1823, pbpA;exp2;spr0329, nanE1;spr1196, nanE2;spr1529, trpS;spr2034, tgt;spr1869, thiI;spr0784, fmt;spr1580, def;spr1310, lacG1;spr0424, lacG2;spr1069, thrS;spr1472, ribH;ribE;spr0161, miaA;spr0588, spr0328, queA;spr1273, trmD;spr0687, tsaD;gcp;spr0131, plsX;spr0037, plsC;spr1465, truB;spr1092, trmB;spr0476, rlmH;spr2044, prmC;hemK;spr0925, rlmN;spr0676, rsmH;mraW;spr0302, tilS;spr0010, hprK;spr1270, mnmA;trmU;spr0122, spr0982, prmA;spr1608, pth;spr0005, accA;spr0387, accD;spr0386, plsY;spr0755, dltA;spr1982, lgt;spr1269, murT;spr1443, tmcAL;spr1587, tpx;psaD;spr1495, mutM;fpg;spr0872, prsA;ppmA;spr0884, tig;spr0362